Pentose and glucuronate interconversions in Escherichia coli IHE3034
Subsystem of Escherichia_47 (cgj-tang/MAMBO_MCMC_run), a genome-scale metabolic model of Escherichia coli IHE3034. It holds 19 reactions and 26 genes.
The model file names no subsystems; reactions are grouped by the subsystem or pathway that their identifiers have in BiGG, VMH, KEGG or MetaCyc, so a group may be only a fragment of its pathway.

reaction | equation | compartment | EC | gene rule | PMID
rxn01114_c0: ATP:D-ribulose 5-phosphotransferase | ATP + D-Ribulose <-> ADP + H+ + D-Ribulose5-phosphate | cytosol_0 | 2.7.1.16, 2.7.1.47 | (fig|714962.3.peg.68) or (fig|714962.3.peg.2377) | -
rxn01292_c0: L Arabinose aldose ketose isomerase | L-Arabinose <-> L-Ribulose | cytosol_0 | 5.3.1.4 | (fig|714962.3.peg.67) or ((fig|714962.3.peg.2320) or (fig|714962.3.peg.1764)) | -
rxn01763_c0: ATP:L-ribulose 5-phosphotransferase | ATP + L-Ribulose <-> ADP + H+ + L-ribulose-5-phosphate | cytosol_0 | 2.7.1.16 | fig|714962.3.peg.68 | -
rxn04082_c0: L-ribulose-5-phosphate 4-epimerase | L-ribulose-5-phosphate <-> D-Xylulose5-phosphate | cytosol_0 | 5.1.3.4 | fig|714962.3.peg.66 | -
rxn01199_c0: ATP:D-xylulose 5-phosphotransferase | ATP + D-Lyxulose <-> ADP + H+ + D-Xylulose5-phosphate | cytosol_0 | 2.7.1.17 | fig|714962.3.peg.4049 | -
rxn02321_c0: L-ribulose-5-phosphate 3-epimerase | L-ribulose-5-phosphate <-> L-Xylulose 5-phosphate | cytosol_0 | 5.-.-.-, 5.1.3.1, 5.1.3.22 | (fig|714962.3.peg.4382) or (fig|714962.3.peg.761) | -
rxn01044_c0: D xylose aldose ketose isomerase | Xylose <-> D-Lyxulose | cytosol_0 | 5.3.1.5 | (fig|714962.3.peg.4050) or (fig|714962.3.peg.4536) | -
rxn00213_c0: UTP:alpha-D-glucose-1-phosphate uridylyltransferase | UTP + Glucose-1-phosphate <-> PPi + UDP-glucose | cytosol_0 | 2.7.7.9 | (fig|714962.3.peg.2312) or (fig|714962.3.peg.1413) | -
rxn00211_c0: UDP glucose NAD 6 oxidoreductase | H2O + 2 NAD + UDP-glucose <-> 2 NADH + 3 H+ + UDPglucuronate | cytosol_0 | 1.1.1.22 | fig|714962.3.peg.2299 | -
rxn04928_c0: 3-dehydro-L-gulonate-6-phosphate carboxy-lyase | H+ + 3-keto-L-gulonate-6-phosphate -> CO2 + L-Xylulose 5-phosphate | cytosol_0 | 4.1.1.85 | fig|714962.3.peg.4738 | -
rxn01912_c0: 3-Dehydro-L-gulonate:NADP+ 2-oxidoreductase | NADP + 3-Dehydro-L-gulonate <-> NADPH + H+ + 2,3-Dioxo-L-gulonate | cytosol_0 | 1.1.1.130 | (fig|714962.3.peg.4061) or (fig|714962.3.peg.4061) | -
rxn01911_c0: 3-Dehydro-L-gulonate:NAD+ 2-oxidoreductase | NAD + 3-Dehydro-L-gulonate <-> NADH + H+ + 2,3-Dioxo-L-gulonate | cytosol_0 | 1.1.1.130 | (fig|714962.3.peg.4061) or (fig|714962.3.peg.4061) | -
rxn01457_c0: D Galacturonate aldose ketose isomerase | D-Galacturonate <-> D-Tagaturonate | cytosol_0 | 5.3.1.12 | fig|714962.3.peg.3558 | -
rxn01857_c0: D-Altronate:NAD+ 3-oxidoreductase | NAD + D-Altronate <-> NADH + H+ + D-Tagaturonate | cytosol_0 | 1.1.1.58 | fig|714962.3.peg.1700 | -
rxn01390_c0: ATP L xylulose 1 phosphotransferase | ATP + L-Lyxulose <-> ADP + H+ + L-Xylulose 1-phosphate | cytosol_0 | 2.7.1.5 | fig|714962.3.peg.4403 | -
rxn01775_c0: D-Mannonate:NAD+ 5-oxidoreductase | NAD + D-Mannonate <-> NADH + H+ + D-Fructuronate | cytosol_0 | 1.1.1.57 | (fig|714962.3.peg.1728) or (fig|714962.3.peg.4851) or (fig|714962.3.peg.3470) | -
rxn01080_c0: D glucuronate aldose ketose isomerase | Glucuronate <-> D-Fructuronate | cytosol_0 | 5.3.1.12 | fig|714962.3.peg.3558 | -
rxn03885_c0: D-mannonate hydro-lyase | D-Mannonate -> H2O + 2-keto-3-deoxygluconate | cytosol_0 | 4.2.1.8 | (fig|714962.3.peg.4470) or (fig|714962.3.peg.1731) or (fig|714962.3.peg.4850) | -
rxn01124_c0: 2-Dehydro-3-deoxy-D-gluconate:NAD+ 5-oxidoreductase | NAD + 2-keto-3-deoxygluconate <-> NADH + H+ + 2,5-Diketo-3-deoxy-D-gluconate | cytosol_0 | 1.1.1.125, 1.1.1.127 | fig|714962.3.peg.3281 | -

Genes: fig|714962.3.peg.2299, fig|714962.3.peg.4049, fig|714962.3.peg.66, fig|714962.3.peg.68, fig|714962.3.peg.2377, fig|714962.3.peg.67, fig|714962.3.peg.2320, fig|714962.3.peg.1764, fig|714962.3.peg.4050, fig|714962.3.peg.4536, fig|714962.3.peg.2312, fig|714962.3.peg.1413, fig|714962.3.peg.4738, fig|714962.3.peg.4061, fig|714962.3.peg.3281, fig|714962.3.peg.3558, fig|714962.3.peg.1700, fig|714962.3.peg.4403, fig|714962.3.peg.4382, fig|714962.3.peg.761, fig|714962.3.peg.1728, fig|714962.3.peg.4851, fig|714962.3.peg.3470, fig|714962.3.peg.4470, fig|714962.3.peg.1731, fig|714962.3.peg.4850